A KEGG organism pathway
Organism: Mannheimia haemolytica M42548 (Prokaryotes > Bacteria > other Gammaproteobacteria > Mannheimia) (part 3 of 6)
The steps and any description are KEGG's general ones. This genome's genes are matched to them by orthology.

[Reaction sequence 26]
(1) Pimeloyl-[acyl-carrier protein] <=> 8-Amino-7-oxononanoate. Pimeloyl-[acyl-carrier protein] + L-Alanine <=> 8-Amino-7-oxononanoate + Acyl-carrier protein + CO2 (R10124, EC 2.3.1.47). Catalysed by 8-amino-7-oxononanoate synthase: bioF (MHH_c15170).
(2) New starting compound: Pimeloyl-CoA <=> 8-Amino-7-oxononanoate. Pimeloyl-CoA + L-Alanine <=> 8-Amino-7-oxononanoate + CoA + CO2 (R03210, EC 2.3.1.47). Catalysed by 8-amino-7-oxononanoate synthase: bioF.
(3) 8-Amino-7-oxononanoate <=> 7,8-Diaminononanoate. S-Adenosyl-L-methionine + 8-Amino-7-oxononanoate <=> S-Adenosyl-4-methylthio-2-oxobutanoate + 7,8-Diaminononanoate (R03231, EC 2.6.1.62). Catalysed by adenosylmethionine---8-amino-7-oxononanoate aminotransferase: bioA (MHH_c15180).
(4) 7,8-Diaminononanoate <=> Dethiobiotin. ATP + 7,8-Diaminononanoate + CO2 <=> ADP + Orthophosphate + Dethiobiotin (R03182, EC 6.3.3.3). Catalysed by dethiobiotin synthetase: bioD1 (MHH_c15140), bioD2 (MHH_c20780).
(5) Dethiobiotin <=> Biotin. Dethiobiotin + Sulfur donor + 2 S-Adenosyl-L-methionine + 2 e- + 2 H+ <=> Biotin + 2 L-Methionine + 2 5'-Deoxyadenosine (R01078, EC 2.8.1.6). Catalysed by biotin synthase: bioB (MHH_c16140).

[Reaction sequence 27]
(1) Ascorbate <=> L-Ascorbate 6-phosphate. Protein N(pi)-phospho-L-histidine + Ascorbate <=> Protein histidine + L-Ascorbate 6-phosphate (R07671, EC 2.7.1.194). Catalysed by ascorbate PTS system EIIA or EIIAB component: ulaC (MHH_c04210); ascorbate PTS system EIIB component: MHH_c03910, ulaA (MHH_c04170); ascorbate PTS system EIIC component: MHH_c03930.
(2) L-Ascorbate 6-phosphate <=> 3-Dehydro-L-gulonate 6-phosphate. L-Ascorbate 6-phosphate + H2O <=> 3-Dehydro-L-gulonate 6-phosphate (R07677, EC 3.1.1.-). Catalysed by L-ascorbate 6-phosphate lactonase: ulaG (MHH_c04160).
(3) 3-Dehydro-L-gulonate 6-phosphate <=> L-Xylulose 5-phosphate. 3-Dehydro-L-gulonate 6-phosphate + H+ <=> L-Xylulose 5-phosphate + CO2 (R07125, EC 4.1.1.85). Catalysed by 3-dehydro-L-gulonate-6-phosphate decarboxylase: sgbH (MHH_c04220).
(4) L-Xylulose 5-phosphate <=> L-Ribulose 5-phosphate. L-Ribulose 5-phosphate <=> L-Xylulose 5-phosphate (R03244, EC 5.1.3.22). Catalysed by L-ribulose-5-phosphate 3-epimerase: sgbU (MHH_c04140).
(5) L-Ribulose 5-phosphate <=> D-Xylulose 5-phosphate (R05850, EC 5.1.3.4). Catalysed by L-ribulose-5-phosphate 4-epimerase: sgbE (MHH_c04130).

[Reaction sequence 28]
(1) GTP <=> (8S)-3',8-Cyclo-7,8-dihydroguanosine 5'-triphosphate. GTP + S-Adenosyl-L-methionine + Reduced acceptor <=> (8S)-3',8-Cyclo-7,8-dihydroguanosine 5'-triphosphate + 5'-Deoxyadenosine + L-Methionine + Acceptor (R09394, EC 4.1.99.22). Catalysed by GTP 3',8-cyclase: moaA (MHH_c20160).
(2) (8S)-3',8-Cyclo-7,8-dihydroguanosine 5'-triphosphate <=> Precursor Z. (8S)-3',8-Cyclo-7,8-dihydroguanosine 5'-triphosphate + H2O <=> Precursor Z + Diphosphate (R11372, EC 4.6.1.17). Catalysed by cyclic pyranopterin monophosphate synthase: moaC (MHH_c20140).
(3) Precursor Z <=> Molybdopterin. Precursor Z + 2 Thiocarboxy-[sulfur-carrier protein] <=> Molybdopterin + 2 Sulfur-carrier protein (R09395, EC 2.8.1.12). Catalysed by molybdopterin synthase catalytic subunit: moaE (MHH_c20120).
(4) Molybdopterin <=> Adenylated molybdopterin. ATP + Molybdopterin <=> Diphosphate + Adenylated molybdopterin (R09726, EC 2.7.7.75). Catalysed by molybdopterin adenylyltransferase: mogA (MHH_c07370).
(5) Adenylated molybdopterin <=> Molybdoenzyme molybdenum cofactor. Adenylated molybdopterin + Molybdate <=> Molybdoenzyme molybdenum cofactor + AMP + H2O (R09735, EC 2.10.1.1). Catalysed by molybdopterin molybdotransferase: moeA (MHH_c24880).

[Reaction sequence 29]
(1) IMP <=> N6-(1,2-Dicarboxyethyl)-AMP. GTP + IMP + L-Aspartate <=> GDP + Orthophosphate + N6-(1,2-Dicarboxyethyl)-AMP (R01135, EC 6.3.4.4). Catalysed by adenylosuccinate synthase: purA (MHH_c25860).
(2) N6-(1,2-Dicarboxyethyl)-AMP <=> AMP. N6-(1,2-Dicarboxyethyl)-AMP <=> Fumarate + AMP (R01083, EC 4.3.2.2). Catalysed by adenylosuccinate lyase: purB.
(3) AMP <=> ADP. ATP + AMP <=> 2 ADP (R00127, EC 2.7.4.3). Catalysed by adenylate kinase: adk (MHH_c12000).
(4) ADP <=> ATP. ATP + NDP <=> ADP + Nucleoside triphosphate (R00331, EC 2.7.4.6). Catalysed by nucleoside-diphosphate kinase: ndk.

[Reaction sequence 30]
(1) D-Ribulose 5-phosphate <=> D-Arabinose 5-phosphate. D-Arabinose 5-phosphate <=> D-Ribulose 5-phosphate (R01530, EC 5.3.1.13). Catalysed by arabinose-5-phosphate isomerase: gutQ (MHH_c06600).
(2) D-Arabinose 5-phosphate <=> 3-Deoxy-D-manno-octulosonate 8-phosphate. 3-Deoxy-D-manno-octulosonate 8-phosphate + Orthophosphate <=> Phosphoenolpyruvate + D-Arabinose 5-phosphate + H2O (R03254, EC 2.5.1.55). Catalysed by 2-dehydro-3-deoxyphosphooctonate aldolase (KDO 8-P synthase): kdsA (MHH_c28540).
(3) 3-Deoxy-D-manno-octulosonate 8-phosphate <=> 3-Deoxy-D-manno-octulosonate. 3-Deoxy-D-manno-octulosonate 8-phosphate + H2O <=> 3-Deoxy-D-manno-octulosonate + Orthophosphate (R03350, EC 3.1.3.45). Catalysed by 3-deoxy-D-manno-octulosonate 8-phosphate phosphatase (KDO 8-P phosphatase): kdsC (MHH_c01370).
(4) 3-Deoxy-D-manno-octulosonate <=> CMP-3-deoxy-D-manno-octulosonate. CTP + 3-Deoxy-D-manno-octulosonate <=> Diphosphate + CMP-3-deoxy-D-manno-octulosonate (R03351, EC 2.7.7.38). Catalysed by 3-deoxy-manno-octulosonate cytidylyltransferase (CMP-KDO synthetase): kdsB (MHH_c27670).

[Reaction sequence 31]
(1) D-Galactose <=> alpha-D-Galactose (R10619, EC 5.1.3.3). Catalysed by aldose 1-epimerase: galM (MHH_c13170).
(2) alpha-D-Galactose <=> alpha-D-Galactose 1-phosphate. ATP + alpha-D-Galactose <=> ADP + alpha-D-Galactose 1-phosphate (R01092, EC 2.7.1.6). Catalysed by galactokinase: galK (MHH_c13180).
(3) alpha-D-Galactose 1-phosphate + UDP-glucose <=> UDP-alpha-D-galactose + D-Glucose 1-phosphate. UDP-glucose + alpha-D-Galactose 1-phosphate <=> D-Glucose 1-phosphate + UDP-alpha-D-galactose (R00955, EC 2.7.7.12). Catalysed by UDPglucose--hexose-1-phosphate uridylyltransferase: galT (MHH_c13190).
(4) UDP-alpha-D-galactose <=> UDP-glucose. UDP-glucose <=> UDP-alpha-D-galactose (R00291, EC 5.1.3.2). Catalysed by UDP-glucose 4-epimerase: galE (MHH_c12220).

[Reaction sequence 32]
(1) 3-Methyl-2-oxobutanoic acid + Acetyl-CoA <=> alpha-Isopropylmalate. alpha-Isopropylmalate + CoA <=> Acetyl-CoA + 3-Methyl-2-oxobutanoic acid + H2O (R01213, EC 2.3.3.13). Catalysed by 2-isopropylmalate synthase: leuA (MHH_c14440).
(2) alpha-Isopropylmalate => (2R,3S)-3-Isopropylmalate. alpha-Isopropylmalate <=> 2-Isopropylmaleate + H2O (R03968, EC 4.2.1.33). Catalysed by 3-isopropylmalate/(R)-2-methylmalate dehydratase large subunit: leuC (MHH_c10710); 3-isopropylmalate/(R)-2-methylmalate dehydratase small subunit: leuD (MHH_c10700). Then: (2R,3S)-3-Isopropylmalate <=> 2-Isopropylmaleate + H2O (R04001, EC 4.2.1.33). Catalysed by 3-isopropylmalate/(R)-2-methylmalate dehydratase large subunit: leuC; 3-isopropylmalate/(R)-2-methylmalate dehydratase small subunit: leuD.
(3) (2R,3S)-3-Isopropylmalate <=> 4-Methyl-2-oxopentanoate. (2R,3S)-3-Isopropylmalate + NAD+ <=> (2S)-2-Isopropyl-3-oxosuccinate + NADH + H+ (R04426, EC 1.1.1.85). Catalysed by 3-isopropylmalate dehydrogenase: leuB (MHH_c18490). Then: 4-Methyl-2-oxopentanoate + CO2 <=> (2S)-2-Isopropyl-3-oxosuccinate (R01652). Non-enzymatic.

[Reaction sequence 33 (genes listed for only part of it)]
(1) Acetyl-CoA <=> Malonyl-CoA. ATP + Acetyl-CoA + HCO3- <=> ADP + Orthophosphate + Malonyl-CoA (R00742, EC 6.4.1.2). Catalysed by acetyl-CoA carboxylase, biotin carboxylase subunit: accC (MHH_c08050); acetyl-CoA carboxylase carboxyl transferase subunit alpha: accA (MHH_c04080); acetyl-CoA carboxylase carboxyl transferase subunit beta: accD (MHH_c20070); acetyl-CoA carboxylase biotin carboxyl carrier protein: accB (MHH_c08060).
(2) Malonyl-CoA <=> Malonyl-[acyl-carrier protein]. Malonyl-CoA + Acyl-carrier protein <=> CoA + Malonyl-[acyl-carrier protein] (R01626, EC 2.3.1.39). Catalysed by [acyl-carrier-protein] S-malonyltransferase: fabD (MHH_c02280).
(3) From the substrate of step 1: Acetyl-CoA <=> Acetyl-[acyl-carrier protein]. Reaction R01624. No gene is listed for this step.
(4) Acetyl-[acyl-carrier protein] + Malonyl-[acyl-carrier protein] <=> Acetoacetyl-[acp]. Reaction R04355 (fabF2, fabB2, fabB1), as in step 1 of reaction sequence 1.
  Alternative to steps 3-4: Acetyl-CoA + Malonyl-[acyl-carrier protein] <=> Acetoacetyl-[acp]. Acetyl-CoA + Malonyl-[acyl-carrier protein] <=> Acetoacetyl-[acp] + CoA + CO2 (R10707, EC 2.3.1.180). Catalysed by 3-oxoacyl-[acyl-carrier-protein] synthase III: fabH (MHH_c01990), MHH_c03760.

[Reaction sequence 34 (genes listed for only part of it)]
(1) D-Glucose 1-phosphate <=> UDP-glucose. UTP + D-Glucose 1-phosphate <=> Diphosphate + UDP-glucose (R00289, EC 2.7.7.9). Catalysed by UTP--glucose-1-phosphate uridylyltransferase: galU (MHH_c19140).
(2) UDP-glucose <=> Amylose. Reaction R00292. No gene is listed for this step.
(3) From the substrate of step 1: D-Glucose 1-phosphate <=> ADP-glucose. ATP + D-Glucose 1-phosphate <=> Diphosphate + ADP-glucose (R00948, EC 2.7.7.27). Catalysed by glucose-1-phosphate adenylyltransferase: glgC (MHH_c16290).
(4) ADP-glucose <=> Amylose. ADP-glucose + Amylose <=> ADP + Amylose (R02421, EC 2.4.1.21). Catalysed by starch synthase: glgA (MHH_c16300).
(5) Amylose <=> Starch (R02110, EC 2.4.1.18). Catalysed by 1,4-alpha-glucan branching enzyme: glgB (MHH_c16270).

[Reaction sequence 35]
(1) Octanoyl-[acp] <=> [Lipoyl-carrier protein E2]-N6-octanoyl-L-lysine. Octanoyl-[acp] + Lipoyl-carrier protein E2 <=> [Lipoyl-carrier protein E2]-N6-octanoyl-L-lysine + Acyl-carrier protein (R12427, EC 2.3.1.181). Catalysed by lipoyl(octanoyl) transferase: lipB (MHH_c04800).
(2) [Lipoyl-carrier protein E2]-N6-octanoyl-L-lysine <=> Enzyme N6-(dihydrolipoyl)lysine. [Lipoyl-carrier protein E2]-N6-octanoyl-L-lysine + [Fe-S] cluster scaffold protein carrying a [4Fe-4S]2+ cluster + 2 S-Adenosyl-L-methionine + 2 Reduced [2Fe-2S] ferredoxin + 8 H+ <=> Enzyme N6-(dihydrolipoyl)lysine + [Fe-S] cluster scaffold protein + 2 Hydrogen sulfide + 4 Fe2+ + 2 L-Methionine + 2 5'-Deoxyadenosine + 2 Oxidized [2Fe-2S] ferredoxin (R12423, EC 2.8.1.8). Catalysed by lipoyl synthase: lipA (MHH_c04790).
(3) From the substrate of step 1: Octanoyl-[acp] <=> [Glycine cleavage system H]-N6-octanoyl-L-lysine. Octanoyl-[acp] + Glycine cleavage system H <=> [Glycine cleavage system H]-N6-octanoyl-L-lysine + Acyl-carrier protein (R12428, EC 2.3.1.181). Catalysed by lipoyl(octanoyl) transferase: lipB.
(4) [Glycine cleavage system H]-N6-octanoyl-L-lysine <=> Dihydrolipoylprotein. [Glycine cleavage system H]-N6-octanoyl-L-lysine + [Fe-S] cluster scaffold protein carrying a [4Fe-4S]2+ cluster + 2 S-Adenosyl-L-methionine + 2 Reduced [2Fe-2S] ferredoxin + 8 H+ <=> Dihydrolipoylprotein + [Fe-S] cluster scaffold protein + 2 Hydrogen sulfide + 4 Fe2+ + 2 L-Methionine + 2 5'-Deoxyadenosine + 2 Oxidized [2Fe-2S] ferredoxin (R12424, EC 2.8.1.8). Catalysed by lipoyl synthase: lipA.

[Reaction sequence 36]
(1) 5-(2-Hydroxyethyl)-4-methylthiazole <=> 4-Methyl-5-(2-phosphooxyethyl)thiazole. ATP + 5-(2-Hydroxyethyl)-4-methylthiazole <=> ADP + 4-Methyl-5-(2-phosphooxyethyl)thiazole (R04448, EC 2.7.1.50). Catalysed by hydroxyethylthiazole kinase: thiM (MHH_c11050).
(2) New starting compound: 4-Amino-5-hydroxymethyl-2-methylpyrimidine <=> 4-Amino-2-methyl-5-(phosphooxymethyl)pyrimidine. ATP + 4-Amino-5-hydroxymethyl-2-methylpyrimidine <=> ADP + 4-Amino-2-methyl-5-(phosphooxymethyl)pyrimidine (R03471, EC 2.7.1.49). Catalysed by hydroxymethylpyrimidine kinase / phosphomethylpyrimidine kinase / thiamine-phosphate diphosphorylase: thiED (MHH_c11030).
(3) 4-Amino-2-methyl-5-(phosphooxymethyl)pyrimidine <=> 4-Amino-5-hydroxymethyl-2-methylpyrimidine diphosphate. ATP + 4-Amino-2-methyl-5-(phosphooxymethyl)pyrimidine <=> ADP + 4-Amino-5-hydroxymethyl-2-methylpyrimidine diphosphate (R04509, EC 2.7.4.7). Catalysed by hydroxymethylpyrimidine kinase / phosphomethylpyrimidine kinase / thiamine-phosphate diphosphorylase: thiED.
(4) 4-Amino-5-hydroxymethyl-2-methylpyrimidine diphosphate + 4-Methyl-5-(2-phosphooxyethyl)thiazole <=> Thiamin monophosphate. 4-Amino-5-hydroxymethyl-2-methylpyrimidine diphosphate + 4-Methyl-5-(2-phosphooxyethyl)thiazole <=> Diphosphate + Thiamin monophosphate (R03223, EC 2.5.1.3). Catalysed by hydroxymethylpyrimidine kinase / phosphomethylpyrimidine kinase / thiamine-phosphate diphosphorylase: thiED.

[Reaction sequence 37]
(1) 3-Phospho-D-glycerate <=> 3-Phosphonooxypyruvate. 3-Phospho-D-glycerate + NAD+ <=> 3-Phosphonooxypyruvate + NADH + H+ (R01513, EC 1.1.1.95). Catalysed by D-3-phosphoglycerate dehydrogenase / 2-oxoglutarate reductase: serA (MHH_c09980).
(2) 3-Phosphonooxypyruvate <=> O-Phospho-L-serine. O-Phospho-L-serine + 2-Oxoglutarate <=> 3-Phosphonooxypyruvate + L-Glutamate (R04173, EC 2.6.1.52). Catalysed by phosphoserine aminotransferase: serC (MHH_c21870).
(3) O-Phospho-L-serine <=> L-Serine. O-Phospho-L-serine + H2O <=> L-Serine + Orthophosphate (R00582, EC 3.1.3.3). Catalysed by phosphoserine phosphatase: serB (MHH_c28800).

[Reaction sequence 38]
(1) L-Glutamate <=> L-Glutamyl 5-phosphate. ATP + L-Glutamate <=> ADP + L-Glutamyl 5-phosphate (R00239, EC 2.7.2.11). Catalysed by glutamate 5-kinase: proB1 (MHH_c15220).
(2) L-Glutamyl 5-phosphate <=> L-Glutamate 5-semialdehyde. L-Glutamate 5-semialdehyde + Orthophosphate + NADP+ <=> L-Glutamyl 5-phosphate + NADPH + H+ (R03313, EC 1.2.1.41). Catalysed by glutamate-5-semialdehyde dehydrogenase: proA (MHH_c02350).
(3) L-Glutamate 5-semialdehyde <=> (S)-1-Pyrroline-5-carboxylate. L-Glutamate 5-semialdehyde <=> (S)-1-Pyrroline-5-carboxylate + H2O (R03314). Non-enzymatic.
(4) (S)-1-Pyrroline-5-carboxylate <=> L-Proline. L-Proline + NADP+ <=> (S)-1-Pyrroline-5-carboxylate + NADPH + H+ (R01251, EC 1.5.1.2). Catalysed by pyrroline-5-carboxylate reductase: proC (MHH_c00390).

[Reaction sequence 39]
(1) Phosphatidate <=> CDP-diacylglycerol. CTP + Phosphatidate <=> Diphosphate + CDP-diacylglycerol (R01799, EC 2.7.7.41). Catalysed by phosphatidate cytidylyltransferase: cdsA (MHH_c16110).
(2) CDP-diacylglycerol <=> Phosphatidylserine. CDP-diacylglycerol + L-Serine <=> CMP + Phosphatidylserine (R01800, EC 2.7.8.8). Catalysed by CDP-diacylglycerol---serine O-phosphatidyltransferase: pssA (MHH_c10060).
(3) Phosphatidylserine <=> Phosphatidylethanolamine. Phosphatidylserine <=> Phosphatidylethanolamine + CO2 (R02055, EC 4.1.1.65). Catalysed by phosphatidylserine decarboxylase: psd1 (MHH_c01670), psd2 (MHH_c15190).

[Reaction sequence 40]
(1) Carbamoyl phosphate + L-Ornithine <=> L-Citrulline. Carbamoyl phosphate + L-Ornithine <=> Orthophosphate + L-Citrulline (R01398, EC 2.1.3.3). Catalysed by ornithine carbamoyltransferase: argF (MHH_c02150).
(2) L-Citrulline + L-Aspartate <=> N-(L-Arginino)succinate. ATP + L-Citrulline + L-Aspartate <=> AMP + Diphosphate + N-(L-Arginino)succinate (R01954, EC 6.3.4.5). Catalysed by argininosuccinate synthase: argG (MHH_c23370).
(3) N-(L-Arginino)succinate <=> L-Arginine + Fumarate. N-(L-Arginino)succinate <=> Fumarate + L-Arginine (R01086, EC 4.3.2.1). Catalysed by argininosuccinate lyase: argH (MHH_c00070).

[Reaction sequence 41]
(1) UDP-N-acetyl-alpha-D-glucosamine <=> N-Acetyl-D-mannosamine. UDP-N-acetyl-alpha-D-glucosamine + H2O <=> N-Acetyl-D-mannosamine + UDP (R00414, EC 3.2.1.183). Catalysed by UDP-N-acetylglucosamine 2-epimerase (hydrolysing): nnaA (MHH_c26650).
(2) N-Acetyl-D-mannosamine <=> N-Acetylneuraminate. N-Acetylneuraminate + Orthophosphate <=> N-Acetyl-D-mannosamine + Phosphoenolpyruvate + H2O (R01804, EC 2.5.1.56). Catalysed by N-acetylneuraminate synthase: nnaB (MHH_c26670).
(3) N-Acetylneuraminate <=> CMP-N-acetylneuraminate. CTP + N-Acetylneuraminate <=> Diphosphate + CMP-N-acetylneuraminate (R01117, EC 2.7.7.43). Catalysed by N-acylneuraminate cytidylyltransferase: nnaC (MHH_c26660).

[Reaction sequence 42]
(1) L-Serine <=> O-Acetyl-L-serine. L-Serine + Acetyl-CoA <=> O-Acetyl-L-serine + CoA (R00586, EC 2.3.1.30). Catalysed by serine O-acetyltransferase: cysE (MHH_c01530).
(2) O-Acetyl-L-serine + Hydrogen sulfide <=> L-Cysteine. O-Acetyl-L-serine + Hydrogen sulfide <=> L-Cysteine + Acetate (R00897, EC 2.5.1.47). Catalysed by cysteine synthase: cysK (MHH_c26340).

[Reaction sequence 43]
(1) Acetyl-CoA <=> Acetyl phosphate. Acetyl-CoA + Orthophosphate <=> CoA + Acetyl phosphate (R00230, EC 2.3.1.8). Catalysed by phosphate acetyltransferase: pta (MHH_c20510).
(2) Acetyl phosphate <=> Acetate. ATP + Acetate <=> ADP + Acetyl phosphate (R00315, EC 2.7.2.1). Catalysed by acetate kinase: ackA (MHH_c20500).

[Reaction sequence 44]
(1) L-Proline <=> (S)-1-Pyrroline-5-carboxylate. L-Proline + Quinone <=> (S)-1-Pyrroline-5-carboxylate + Hydroquinone (R01253, EC 1.5.5.2). Catalysed by RHH-type transcriptional regulator, proline utilization regulon repressor / proline dehydrogenase / delta 1-pyrroline-5-carboxylate dehydrogenase: putA (MHH_c08490).
(2) (S)-1-Pyrroline-5-carboxylate <=> L-Glutamate 5-semialdehyde. L-Glutamate 5-semialdehyde <=> (S)-1-Pyrroline-5-carboxylate + H2O (R03314). Non-enzymatic.
(3) L-Glutamate 5-semialdehyde <=> L-Glutamate. L-Glutamate 5-semialdehyde + NADP+ + H2O <=> L-Glutamate + NADPH + H+ (R13148, EC 1.2.1.88). Catalysed by RHH-type transcriptional regulator, proline utilization regulon repressor / proline dehydrogenase / delta 1-pyrroline-5-carboxylate dehydrogenase: putA.

[Reaction sequence 45]
(1) UDP-N-acetyl-alpha-D-glucosamine <=> UDP-N-acetyl-D-mannosamine (R00420, EC 5.1.3.14). Catalysed by UDP-N-acetylglucosamine 2-epimerase (non-hydrolysing): wecB (MHH_c05360).
(2) UDP-N-acetyl-D-mannosamine <=> UDP-N-acetyl-D-mannosaminouronate. UDP-N-acetyl-D-mannosamine + 2 NAD+ + H2O <=> UDP-N-acetyl-D-mannosaminouronate + 2 NADH + 2 H+ (R03317, EC 1.1.1.336). Catalysed by UDP-N-acetyl-D-mannosaminuronic acid dehydrogenase: wecC1 (MHH_c03490), wecC2 (MHH_c05370).

[Reaction sequence 46 (genes listed for only part of it)]
(1) alpha-D-Glucose <=> alpha-D-Glucose 6-phosphate. Reaction R01786 or R02189 or R09085. No gene is listed for this step.
(2) alpha-D-Glucose 6-phosphate <=> D-Fructose 6-phosphate. Reaction R13199 (pgi), as in step 9 of reaction sequence 4.
(3) D-Fructose 6-phosphate <=> D-Fructose 1,6-bisphosphate. ATP + D-Fructose 6-phosphate <=> ADP + D-Fructose 1,6-bisphosphate (R00756, EC 2.7.1.11). Catalysed by 6-phosphofructokinase 1: pfkA (MHH_c25450).
(4) D-Fructose 1,6-bisphosphate <=> Glycerone phosphate + D-Glyceraldehyde 3-phosphate. Reaction R01068 (fbaA), as in step 7 of reaction sequence 16.
(5) Glycerone phosphate <=> D-Glyceraldehyde 3-phosphate. Reaction R01015 (tpiA), as in step 6 of reaction sequence 16.
(6) D-Glyceraldehyde 3-phosphate <=> 3-Phospho-D-glyceroyl phosphate. Reaction R01061 (gapA), as in step 5 of reaction sequence 16.
(7) 3-Phospho-D-glyceroyl phosphate <=> 3-Phospho-D-glycerate. Reaction R01512 (pgk), as in step 4 of reaction sequence 16.
(8) 3-Phospho-D-glycerate <=> 2-Phospho-D-glycerate. Reaction R01518 (gpmA), as in step 3 of reaction sequence 16.
(9) 2-Phospho-D-glycerate <=> Phosphoenolpyruvate. Reaction R00658 (eno), as in step 2 of reaction sequence 16.
(10) Phosphoenolpyruvate <=> Pyruvate. ATP + Pyruvate <=> ADP + Phosphoenolpyruvate (R00200, EC 2.7.1.40). Catalysed by pyruvate kinase: pykA (MHH_c27470).

[Reaction sequence 47 (genes listed for only part of it)]
(1) GTP <=> 2,5-Diamino-6-(5-phospho-D-ribosylamino)pyrimidin-4(3H)-one. GTP + 4 H2O <=> Formate + 2,5-Diamino-6-(5-phospho-D-ribosylamino)pyrimidin-4(3H)-one + 2 Orthophosphate (R00425, EC 3.5.4.25). Catalysed by 3,4-dihydroxy 2-butanone 4-phosphate synthase / GTP cyclohydrolase II: ribBA (MHH_c14150).
(2) 2,5-Diamino-6-(5-phospho-D-ribosylamino)pyrimidin-4(3H)-one <=> 5-Amino-6-(5'-phosphoribosylamino)uracil. 2,5-Diamino-6-(5-phospho-D-ribosylamino)pyrimidin-4(3H)-one + H2O <=> 5-Amino-6-(5'-phosphoribosylamino)uracil + Ammonia (R03459, EC 3.5.4.26). Catalysed by diaminohydroxyphosphoribosylaminopyrimidine deaminase / 5-amino-6-(5-phosphoribosylamino)uracil reductase: ribD (MHH_c14130).
(3) 5-Amino-6-(5'-phosphoribosylamino)uracil <=> 5-Amino-6-(5'-phospho-D-ribitylamino)uracil. 5-Amino-6-(5'-phospho-D-ribitylamino)uracil + NADP+ <=> 5-Amino-6-(5'-phosphoribosylamino)uracil + NADPH + H+ (R03458, EC 1.1.1.193). Catalysed by diaminohydroxyphosphoribosylaminopyrimidine deaminase / 5-amino-6-(5-phosphoribosylamino)uracil reductase: ribD.
(4) 5-Amino-6-(5'-phospho-D-ribitylamino)uracil <=> 5-Amino-6-(1-D-ribitylamino)uracil. Reaction R07280. No gene is listed for this step.
(5) New starting compound: D-Ribulose 5-phosphate <=> L-3,4-Dihydroxybutan-2-one 4-phosphate. D-Ribulose 5-phosphate <=> L-3,4-Dihydroxybutan-2-one 4-phosphate + Formate (R07281, EC 4.1.99.12). Catalysed by 3,4-dihydroxy 2-butanone 4-phosphate synthase / GTP cyclohydrolase II: ribBA.
(6) 5-Amino-6-(1-D-ribitylamino)uracil + L-3,4-Dihydroxybutan-2-one 4-phosphate <=> 6,7-Dimethyl-8-(D-ribityl)lumazine. 5-Amino-6-(1-D-ribitylamino)uracil + L-3,4-Dihydroxybutan-2-one 4-phosphate <=> 6,7-Dimethyl-8-(D-ribityl)lumazine + 2 H2O + Orthophosphate (R04457, EC 2.5.1.78). Catalysed by 6,7-dimethyl-8-ribityllumazine synthase: ribH (MHH_c14160).
(7) 6,7-Dimethyl-8-(D-ribityl)lumazine <=> Riboflavin. 2 6,7-Dimethyl-8-(D-ribityl)lumazine <=> Riboflavin + 5-Amino-6-(1-D-ribitylamino)uracil (R00066, EC 2.5.1.9). Catalysed by riboflavin synthase: ribE (MHH_c14140).
(8) Riboflavin <=> FMN. ATP + Riboflavin <=> ADP + FMN (R00549, EC 2.7.1.26). Catalysed by riboflavin kinase / FMN adenylyltransferase: ribF (MHH_c10030).
(9) FMN <=> FAD. ATP + FMN <=> Diphosphate + FAD (R00161, EC 2.7.7.2). Catalysed by riboflavin kinase / FMN adenylyltransferase: ribF.

[Reaction sequence 48 (genes listed for only part of it)]
(1) D-Glyceraldehyde 3-phosphate + Pyruvate <=> 1-Deoxy-D-xylulose 5-phosphate. Pyruvate + D-Glyceraldehyde 3-phosphate <=> 1-Deoxy-D-xylulose 5-phosphate + CO2 (R05636, EC 2.2.1.7). Catalysed by 1-deoxy-D-xylulose-5-phosphate synthase: dxs (MHH_c28420).
(2) 1-Deoxy-D-xylulose 5-phosphate <=> 2-C-Methyl-D-erythritol 4-phosphate. 2-C-Methyl-D-erythritol 4-phosphate + NADP+ <=> 1-Deoxy-D-xylulose 5-phosphate + NADPH + H+ (R05688, EC 1.1.1.267). Catalysed by 1-deoxy-D-xylulose-5-phosphate reductoisomerase: dxr (MHH_c14580).
(3) 2-C-Methyl-D-erythritol 4-phosphate <=> 4-(Cytidine 5'-diphospho)-2-C-methyl-D-erythritol. 2-C-Methyl-D-erythritol 4-phosphate + CTP <=> 4-(Cytidine 5'-diphospho)-2-C-methyl-D-erythritol + Diphosphate (R05633, EC 2.7.7.60). Catalysed by 2-C-methyl-D-erythritol 4-phosphate cytidylyltransferase: ispD (MHH_c16170).
(4) 4-(Cytidine 5'-diphospho)-2-C-methyl-D-erythritol <=> 2-Phospho-4-(cytidine 5'-diphospho)-2-C-methyl-D-erythritol. 4-(Cytidine 5'-diphospho)-2-C-methyl-D-erythritol + ATP <=> 2-Phospho-4-(cytidine 5'-diphospho)-2-C-methyl-D-erythritol + ADP (R05634, EC 2.7.1.148). Catalysed by 4-diphosphocytidyl-2-C-methyl-D-erythritol kinase: ispE (MHH_c22080).
(5) 2-Phospho-4-(cytidine 5'-diphospho)-2-C-methyl-D-erythritol <=> 2-C-Methyl-D-erythritol 2,4-cyclodiphosphate. 2-Phospho-4-(cytidine 5'-diphospho)-2-C-methyl-D-erythritol <=> 2-C-Methyl-D-erythritol 2,4-cyclodiphosphate + CMP (R05637, EC 4.6.1.12). Catalysed by 2-C-methyl-D-erythritol 2,4-cyclodiphosphate synthase: ispF (MHH_c16180).
(6) 2-C-Methyl-D-erythritol 2,4-cyclodiphosphate <=> 1-Hydroxy-2-methyl-2-butenyl 4-diphosphate. 2-C-Methyl-D-erythritol 2,4-cyclodiphosphate + 2 Reduced ferredoxin <=> 1-Hydroxy-2-methyl-2-butenyl 4-diphosphate + H2O + 2 Oxidized ferredoxin (R08689, EC 1.17.7.1). Catalysed by (E)-4-hydroxy-3-methylbut-2-enyl-diphosphate synthase: ispG (MHH_c00050). Alternatively: 1-Hydroxy-2-methyl-2-butenyl 4-diphosphate + H2O + Oxidized flavodoxin <=> 2-C-Methyl-D-erythritol 2,4-cyclodiphosphate + Reduced flavodoxin (R10859, EC 1.17.7.3). Catalysed by (E)-4-hydroxy-3-methylbut-2-enyl-diphosphate synthase: ispG.
(7) 1-Hydroxy-2-methyl-2-butenyl 4-diphosphate <=> Isopentenyl diphosphate. 1-Hydroxy-2-methyl-2-butenyl 4-diphosphate + 2 Reduced ferredoxin + 2 H+ <=> Isopentenyl diphosphate + 2 Oxidized ferredoxin + H2O (R05884, EC 1.17.7.4). Catalysed by 4-hydroxy-3-methylbut-2-en-1-yl diphosphate reductase: ispH (MHH_c07340).
(8) Isopentenyl diphosphate <=> Dimethylallyl diphosphate. Reaction R01123. No gene is listed for this step.

[Reaction sequence 49 (genes listed for only part of it)]
(1) Glycine <=> L-Serine. 5,10-Methylenetetrahydrofolate + Glycine + H2O <=> Tetrahydrofolate + L-Serine (R00945, EC 2.1.2.1). Catalysed by glycine hydroxymethyltransferase: glyA (MHH_c28350).
(2) L-Serine <=> Hydroxypyruvate. Reaction R00588. No gene is listed for this step.
(3) Hydroxypyruvate <=> D-Glycerate. D-Glycerate + NAD+ <=> Hydroxypyruvate + NADH + H+ (R01388, EC 1.1.1.29). Catalysed by glycerate dehydrogenase: MHH_c28530.
(4) D-Glycerate <=> 2-Phospho-D-glycerate. D-Glycerate + ATP <=> 2-Phospho-D-glycerate + ADP (R08572, EC 2.7.1.165). Catalysed by glycerate 2-kinase: glxK (MHH_c04230).
(5) 2-Phospho-D-glycerate <=> Phosphoenolpyruvate. Reaction R00658 (eno), as in step 2 of reaction sequence 16.
(6) Phosphoenolpyruvate <=> Oxaloacetate. Orthophosphate + Oxaloacetate <=> H2O + Phosphoenolpyruvate + CO2 (R00345, EC 4.1.1.31). Catalysed by phosphoenolpyruvate carboxylase: ppc (MHH_c24220).
(7) Oxaloacetate <=> (S)-Malate. Reaction R00342 (mdh), as in step 10 of reaction sequence 5.
(8) (S)-Malate <=> L-Malyl-CoA. Reaction R01256. No gene is listed for this step.
(9) L-Malyl-CoA <=> Glyoxylate. Reaction R00473. No gene is listed for this step.
(10) Glyoxylate <=> Glycine. Reaction R00588. No gene is listed for this step.

[Reaction sequence 50 (genes listed for only part of it)]
(1) Chorismate <=> Anthranilate. Chorismate + Ammonia <=> Anthranilate + Pyruvate + H2O (R00985, EC 4.1.3.27). Catalysed by anthranilate synthase component I: trpE (MHH_c12360); anthranilate synthase component II: pabA1 (MHH_c12350). Alternatively: Chorismate + L-Glutamine <=> Anthranilate + Pyruvate + L-Glutamate (R00986, EC 4.1.3.27). Catalysed by anthranilate synthase component I: trpE; anthranilate synthase component II: pabA1.
(2) Anthranilate <=> N-(5-Phospho-D-ribosyl)anthranilate. Reaction R01073. No gene is listed for this step.
(3) N-(5-Phospho-D-ribosyl)anthranilate <=> 1-(2-Carboxyphenylamino)-1-deoxy-D-ribulose 5-phosphate (R03509, EC 5.3.1.24). Catalysed by indole-3-glycerol phosphate synthase / phosphoribosylanthranilate isomerase: trpC (MHH_c16030).
(4) 1-(2-Carboxyphenylamino)-1-deoxy-D-ribulose 5-phosphate <=> Indoleglycerol phosphate. 1-(2-Carboxyphenylamino)-1-deoxy-D-ribulose 5-phosphate <=> Indoleglycerol phosphate + CO2 + H2O (R03508, EC 4.1.1.48). Catalysed by indole-3-glycerol phosphate synthase / phosphoribosylanthranilate isomerase: trpC.
(5) Indoleglycerol phosphate <=> L-Tryptophan. L-Serine + Indoleglycerol phosphate <=> L-Tryptophan + D-Glyceraldehyde 3-phosphate + H2O (R02722, EC 4.2.1.20). Catalysed by tryptophan synthase alpha chain: trpA (MHH_c17220); tryptophan synthase beta chain: trpB (MHH_c17210).

[Reaction sequence 51 (genes listed for only part of it)]
(1) L-Glutamine <=> Carbamoyl phosphate. 2 ATP + L-Glutamine + HCO3- + H2O <=> 2 ADP + Orthophosphate + L-Glutamate + Carbamoyl phosphate (R00575, EC 6.3.5.5). Catalysed by carbamoyl-phosphate synthase large subunit: carB (MHH_c05740); carbamoyl-phosphate synthase small subunit: carA (MHH_c05750).
(2) Carbamoyl phosphate <=> N-Carbamoyl-L-aspartate. Reaction R01397. No gene is listed for this step.
(3) N-Carbamoyl-L-aspartate <=> (S)-Dihydroorotate. Reaction R01993. No gene is listed for this step.
(4) (S)-Dihydroorotate <=> Orotate. (S)-Dihydroorotate + Fumarate <=> Orotate + Succinate (R01867, EC 1.3.98.1). Catalysed by dihydroorotate dehydrogenase (fumarate): MHH_c13360. Alternatively: (S)-Dihydroorotate + Quinone <=> Orotate + Hydroquinone (R01868, EC 1.3.5.2). Catalysed by dihydroorotate dehydrogenase: pyrD (MHH_c22060).
(5) Orotate + 5-Phospho-alpha-D-ribose 1-diphosphate <=> Orotidine 5'-phosphate. Orotidine 5'-phosphate + Diphosphate <=> Orotate + 5-Phospho-alpha-D-ribose 1-diphosphate (R01870, EC 2.4.2.10). Catalysed by orotate phosphoribosyltransferase: pyrE (MHH_c13970).
(6) Orotidine 5'-phosphate <=> UMP. Orotidine 5'-phosphate <=> UMP + CO2 (R00965, EC 4.1.1.23). Catalysed by orotidine-5'-phosphate decarboxylase: pyrF (MHH_c19520).

[Reaction sequence 52 (genes listed for only part of it)]
(1) D-Gluconic acid <=> 2-Dehydro-3-deoxy-D-gluconate. Reaction R01538. No gene is listed for this step.
(2) 2-Dehydro-3-deoxy-D-gluconate <=> 2-Dehydro-3-deoxy-6-phospho-D-gluconate. ATP + 2-Dehydro-3-deoxy-D-gluconate <=> ADP + 2-Dehydro-3-deoxy-6-phospho-D-gluconate (R01541, EC 2.7.1.45). Catalysed by 2-dehydro-3-deoxygluconokinase: kdgK (MHH_c04960).
(3) 2-Dehydro-3-deoxy-6-phospho-D-gluconate <=> D-Glyceraldehyde 3-phosphate + Pyruvate (R05605, EC 4.1.2.14). Catalysed by 2-dehydro-3-deoxyphosphogluconate aldolase / (4S)-4-hydroxy-2-oxoglutarate aldolase: eda (MHH_c04970).
(4) D-Glyceraldehyde 3-phosphate <=> 3-Phospho-D-glyceroyl phosphate. Reaction R01061 (gapA), as in step 5 of reaction sequence 16.
(5) 3-Phospho-D-glyceroyl phosphate <=> 3-Phospho-D-glycerate. Reaction R01512 (pgk), as in step 4 of reaction sequence 16.

[Reaction sequence 53]
(1) L-Ornithine <=> L-Glutamate 5-semialdehyde. L-Ornithine + 2-Oxoglutarate <=> L-Glutamate 5-semialdehyde + L-Glutamate (R00667, EC 2.6.1.13). Catalysed by ornithine--oxo-acid transaminase: argD1 (MHH_c08510).
(2) L-Glutamate 5-semialdehyde <=> (S)-1-Pyrroline-5-carboxylate. L-Glutamate 5-semialdehyde <=> (S)-1-Pyrroline-5-carboxylate + H2O (R03314). Non-enzymatic.
(3) (S)-1-Pyrroline-5-carboxylate <=> L-Proline. L-Proline + NAD+ <=> (S)-1-Pyrroline-5-carboxylate + NADH + H+ (R01248, EC 1.5.1.2). Catalysed by pyrroline-5-carboxylate reductase: proC. Alternatively: Reaction R01251 (proC), as in step 4 of reaction sequence 38.
(4) L-Proline <=> (S)-1-Pyrroline-5-carboxylate. Reaction R01253 (putA), as in step 1 of reaction sequence 44.

[Reaction sequence 54 (genes listed for only part of it)]
(1) AMP <=> IMP. Reaction R00181. No gene is listed for this step.
(2) IMP <=> Inosine. IMP + H2O <=> Inosine + Orthophosphate (R01126, EC 3.1.3.5). Catalysed by 5'/3'-nucleotidase: surE (MHH_c01820); 5'-nucleotidase / UDP-sugar diphosphatase: ushA (MHH_c19800).

This pathway is Metabolic pathways - Mannheimia haemolytica M42548.
KEGG pathway mhx01100
